Cardiolipin Biosynthesis CL(i-12:0/i-14:0/i-12:0/a-13:0) (SMP0051818, PW052726)

Organism: Homo sapiens
Category: Disease

Description:
Cardiolipin (CL) is an important component of the inner mitochondrial membrane where it constitutes about 20% of the total lipid composition. It is essential for the optimal function of numerous enzymes that are involved in mitochondrial energy metabolism. (Wikipedia) Cardiolipin biosynthesis occurs mainly in the mitochondria, but there also exists an alternative synthesis route for CDP-diacylglycerol that takes place in the endoplasmic reticulum. This second route may supplement this pathway. All membrane-localized enzymes are coloured dark green in the image. First, dihydroxyacetone phosphate (or glycerone phosphate) from glycolysis is used by the cytosolic enzyme glycerol-3-phosphate dehydrogenase [NAD(+)] to synthesize sn-glycerol 3-phosphate. Second, the mitochondrial outer membrane enzyme glycerol-3-phosphate acyltransferase esterifies an acyl-group to the sn-1 position of sn-glycerol 3-phosphate to form 1-acyl-sn-glycerol 3-phosphate (lysophosphatidic acid or LPA). Third, the enzyme 1-acyl-sn-glycerol-3-phosphate acyltransferase converts LPA into phosphatidic acid (PA or 1,2-diacyl-sn-glycerol 3-phosphate) by esterifying an acyl-group to the sn-2 position of the glycerol backbone. PA is then transferred to the inner mitochondrial membrane to continue cardiolipin synthesis. Fourth, magnesium-dependent phosphatidate cytidylyltransferase catalyzes the conversion of PA into CDP-diacylglycerol. Fifth, CDP-diacylglycerol--glycerol-3-phosphate 3-phosphatidyltransferase synthesizes phosphatidylglycerophosphate (PGP). Sixth, phosphatidylglycerophosphatase and protein-tyrosine phosphatase dephosphorylates PGP to form phosphatidylglycerol (PG). Last, cardiolipin synthase catalyzes the synthesis of cardiolipin by transferring a phosphatidyl group from a second CDP-diacylglycerol to PG. It requires a divalent metal cation cofactor. Newly synthesized cardiolipins undergo remodeling, a process carried out by the enzyme tafazzin. A mutated tafazzin gene disrupts this post-synthetic remodeling and causes Barth syndrome (BTHS), an X-linked human disease (PMID: 16973164). BTHS patients seem to lack acyl specificity and consequently, many potential cardiolipin species can exist (PMID: 16226238).

Steps:
1. NADH + Dihydroxyacetone phosphate + Hydrogen Ion => NAD + Glycerol 3-phosphate; catalyst: Glycerol-3-phosphate dehydrogenase [NAD(+)], cytoplasmic (GPD1)
2. Isododecanoyl-CoA + Glycerol 3-phosphate => Coenzyme A + LPA(i-12:0/0:0); catalyst: Glycerol-3-phosphate acyltransferase 1, mitochondrial (GPAM)
3. LPA(i-12:0/0:0) + Isotetradecanoyl-CoA => Coenzyme A + PA(i-12:0/i-14:0); catalyst: 1-acyl-sn-glycerol-3-phosphate acyltransferase epsilon (AGPAT5)
4. PA(i-12:0/i-14:0) + Cytidine triphosphate => Pyrophosphate + CDP-DG(i-12:0/i-14:0); catalyst: Phosphatidate cytidylyltransferase 2 (CDS2); EC 2.7.7.41
5. Glycerol 3-phosphate + CDP-DG(i-12:0/i-14:0) => Cytidine monophosphate + PGP(i-12:0/i-14:0); catalyst: CDP-diacylglycerol--glycerol-3-phosphate 3-phosphatidyltransferase, mitochondrial (PGS1); EC 2.7.8.5
6. PGP(i-12:0/i-14:0) + Water => PG(i-12:0/i-14:0) + Phosphate; catalyst: Phosphatidylglycerophosphatase and protein-tyrosine phosphatase 1 (PTPMT1)
7. CDP-DG(i-12:0/a-13:0) + PG(i-12:0/i-14:0) => Cytidine monophosphate + CL(i-12:0/i-14:0/i-12:0/a-13:0); catalyst: Cardiolipin synthase (CRLS1)

Linked pathways:
Glycolysis via Dihydroxyacetone phosphate

Proteins:
Phosphatidate cytidylyltransferase 2 (CDS2, O95674); Cardiolipin synthase (CRLS1, Q9UJA2); CDP-diacylglycerol--glycerol-3-phosphate 3-phosphatidyltransferase, mitochondrial (PGS1, Q32NB8); Glycerol-3-phosphate acyltransferase 1, mitochondrial (GPAM, Q9HCL2); Glycerol-3-phosphate dehydrogenase [NAD(+)], cytoplasmic (GPD1, P21695); Phosphatidylglycerophosphatase and protein-tyrosine phosphatase 1 (PTPMT1, Q8WUK0); 1-acyl-sn-glycerol-3-phosphate acyltransferase epsilon (AGPAT5, Q9NUQ2)

Metabolites:
CDP-DG(i-12:0/a-13:0); CDP-DG(i-12:0/i-14:0); CL(i-12:0/i-14:0/i-12:0/a-13:0); Coenzyme A; Cytidine monophosphate; Cytidine triphosphate; Dihydroxyacetone phosphate; Glycerol 3-phosphate; Hydrogen Ion; Isododecanoyl-CoA; Isotetradecanoyl-CoA; LPA(i-12:0/0:0); NAD; NADH; PA(i-12:0/i-14:0); PG(i-12:0/i-14:0); PGP(i-12:0/i-14:0); Phosphate; Pyrophosphate; Water

References:
PMID 16678169, PMID 21173190, PMID 22409430, PMID 18238778, PMID 16460752, PMID 24549054, PMID 7772607, PMID 14702039, PMID 17974005